Pathway: Phenylalanine metabolism - Pseudomonas aeruginosa B18
KEGG pathway sech00360
Organism: Pseudomonas aeruginosa B18 (Prokaryotes > Bacteria > other Gammaproteobacteria > Pseudomonas)
Genes are placed on KEGG's reference pathway by orthology. The organism may not use every step.
Class: Metabolism > Amino acid metabolism

## Reactions
- 2-(1,2-Epoxy-1,2-dihydrophenyl)acetyl-CoA <=> 2-Oxepin-2(3H)-ylideneacetyl-CoA (R09837, EC 5.3.3.18). Catalysed by 2-(1,2-epoxy-1,2-dihydrophenyl)acetyl-CoA isomerase: B18_10945.
- 3-Oxo-5,6-dehydrosuberyl-CoA => 5-Carboxy-2-pentenoyl-CoA. 3-Oxo-5,6-dehydrosuberyl-CoA + CoA <=> 5-Carboxy-2-pentenoyl-CoA + Acetyl-CoA (R09839, EC 2.3.1.223). Catalysed by 2-(1,2-epoxy-1,2-dihydrophenyl)acetyl-CoA isomerase: B18_10945.
- 5-Carboxy-2-pentenoyl-CoA => (3S)-3-Hydroxyadipyl-CoA. 5-Carboxy-2-pentenoyl-CoA + H2O <=> (3S)-3-Hydroxyadipyl-CoA (R06942, EC 4.2.1.17). Catalysed by enoyl-CoA hydratase: B18_00940, B18_19930.
- (3S)-3-Hydroxyadipyl-CoA => 3-Oxoadipyl-CoA. (3S)-3-Hydroxyadipyl-CoA + NAD+ <=> 3-Oxoadipyl-CoA + NADH + H+ (R06941, EC 1.1.1.157). Catalysed by 3-hydroxybutyryl-CoA dehydrogenase: B18_00935, B18_19925.
- Phenylpyruvate <=> L-Phenylalanine. L-Phenylalanine + 2-Oxoglutarate <=> Phenylpyruvate + L-Glutamate (R00694, EC 2.6.1.1, 2.6.1.57, 2.6.1.9). Catalysed by aspartate aminotransferase: B18_16000; histidinol-phosphate aminotransferase: B18_14115, B18_24735, B18_28795; aromatic-amino-acid transaminase: B18_28705.
- D-Phenylalanine => Phenylpyruvate. D-Phenylalanine + H2O + Quinone <=> Phenylpyruvate + Ammonia + Hydroquinone (R01374, EC 1.4.5.1). Catalysed by D-amino-acid dehydrogenase: B18_09275, B18_10420.
- Phenylpyruvate => 2-Hydroxyphenylacetate. Phenylpyruvate + Oxygen <=> 2-Hydroxyphenylacetate + CO2 (R01372, EC 1.13.11.27). Catalysed by 4-hydroxyphenylpyruvate dioxygenase: B18_15975.
- Phenylacetaldehyde <=> Phenylacetic acid. Phenylacetaldehyde + NAD+ + H2O <=> Phenylacetic acid + NADH + H+ (R02536, EC 1.2.1.39). Catalysed by phenylacetaldehyde dehydrogenase: B18_03470.
- 2-Phenylacetamide => Phenylacetic acid. 2-Phenylacetamide + H2O <=> Phenylacetic acid + Ammonia (R02540, EC 3.5.1.4). Catalysed by amidase: B18_03960, B18_14650, B18_15170, B18_29835.
- L-Phenylalanine => N-Acetyl-L-phenylalanine. Acetyl-CoA + L-Phenylalanine <=> CoA + N-Acetyl-L-phenylalanine (R00693, EC 2.3.1.53). Catalysed by L-phenylalanine/L-methionine N-acetyltransferase: B18_18650.
- Phenethylamine <=> Phenylacetaldehyde. Phenethylamine + Oxygen + H2O <=> Phenylacetaldehyde + Ammonia + Hydrogen peroxide (R02613, EC 1.4.3.4). Catalysed by monoamine oxidase: B18_05760.
- L-Phenylalanine => L-Tyrosine. Tetrahydrobiopterin + L-Phenylalanine + Oxygen <=> Dihydrobiopterin + L-Tyrosine + H2O (R01795, EC 1.14.16.1). Catalysed by phenylalanine-4-hydroxylase: B18_16010.
